One subsystem of Path2Models BMID000000140407, a genome-scale metabolic model of Streptococcus pyogenes serotype M12 (strain MGAS9429): 15 reactions and 18 genes.
The model assigns no subsystems; reactions are grouped by the KEGG pathway of their KEGG reaction, so a group may be only a fragment of its pathway. Arrows are two-way because the pipeline did not curate directions.

1. L-Valine:2-oxoglutarate aminotransferase, EC 2.6.1.42, 2.6.1.6
   3-methyl-2-oxobutanoate + L-glutamate <-> L-valine zwitterion + 2-oxoglutarate  (intracellular)
   Genes: MGAS9429_Spy0769 or MGAS9429_Spy1514 or MetaCyc_GHLY_826_MONOMER
   KEGG R01214

2. ATP:dephospho-CoA 3'-phosphotransferase, EC 2.7.1.24
   H(+) + CoA + ADP <-> ATP + 3'-dephospho-CoA(2-)  (intracellular)
   Genes: MGAS9429_Spy0408 or MetaCyc_GHLY_464_MONOMER
   KEGG R00130

3. ATP:pantetheine-4'-phosphate adenylyltransferase, EC 2.7.7.3
   H(+) + ATP + D-pantetheine 4'-phosphate <-> diphosphate(3-) + 3'-dephospho-CoA(2-)  (intracellular)
   Genes: MGAS9429_Spy1261 or MetaCyc_GHLY_1320_MONOMER
   KEGG R03035

4. Dephospho-CoA nucleotidohydrolase, EC 3.6.1.9
   H2O + 3'-dephospho-CoA(2-) <-> 2 H(+) + AMP + D-pantetheine 4'-phosphate  (intracellular)
   Genes: MGAS9429_Spy1261
   KEGG R03036

5. ATP:pantothenate 4'-phosphotransferase, EC 2.7.1.33, 2.7.1.34
   H(+) + D-pantetheine 4'-phosphate + ADP <-> pantetheine + ATP  (intracellular)
   Genes: MGAS9429_Spy1048
   KEGG R02971

6. N-[(R)-4'-Phosphopantothenoyl]-L-cysteine carboxy-lyase, EC 4.1.1.36
   H(+) + N-[(R)-4-phosphonatopantothenoyl]-L-cysteinate <-> CO(2) + D-pantetheine 4'-phosphate  (intracellular)
   Genes: MGAS9429_Spy1039 or MetaCyc_GHLY_1098_MONOMER
   KEGG R03269

7. [Acyl-carrier-protein] 4'-pantetheine-phosphohydrolase, EC 3.1.4.14
   H2O + holo-[acyl-carrier protein] <-> apo-[acyl-carrier protein] + D-pantetheine 4'-phosphate  (intracellular)
   KEGG R01623

8. CoA:apo-[acyl-carrier-protein] pantetheinephosphotransferase, EC 2.7.8.-, 2.7.8.7
   CoA + apo-[acyl-carrier protein] <-> adenosine 3',5'-bisphosphate + holo-[acyl-carrier protein]  (intracellular)
   Genes: MGAS9429_Spy1537 or MetaCyc_GHLY_1609_MONOMER
   KEGG R01625

9. (R)-4'-Phosphopantothenate:L-cysteine ligase, EC 6.3.2.5
   H(+) + diphosphate(3-) + AMP + N-[(R)-4-phosphonatopantothenoyl]-L-cysteinate <-> ATP + (R)-4'-phosphopantothenate + L-cysteine zwitterion  (intracellular)
   Genes: MGAS9429_Spy1038
   KEGG R04230

10. (R)-4'-Phosphopantothenate:L-cysteine ligase, EC 6.3.2.5
   (R)-4'-phosphopantothenate + L-cysteine zwitterion + CTP(3-) <-> H(+) + diphosphate(3-) + CMP + N-[(R)-4-phosphonatopantothenoyl]-L-cysteinate  (intracellular)
   Genes: MGAS9429_Spy1038 or MetaCyc_GHLY_1097_MONOMER
   KEGG R04231

11. ATP:pantothenate 4'-phosphotransferase, EC 2.7.1.33
   H(+) + N-[(R)-4-phosphonatopantothenoyl]-L-cysteinate + ADP <-> ATP + N-[(R)-pantothenoyl]-L-cysteinate  (intracellular)
   Genes: MGAS9429_Spy1048
   KEGG R04391

12. (R)-Pantoate:beta-alanine ligase (AMP-forming), EC 6.3.2.1
   H(+) + diphosphate(3-) + AMP + (R)-pantothenate <-> beta-alanine zwitterion + ATP + (R)-pantoate  (intracellular)
   Genes: MetaCyc_GHLY_730_MONOMER
   KEGG R02473

13. (R)-Pantoate:NADP+ 2-oxidoreductase, EC 1.1.1.169
   H(+) + NADPH + 2-dehydropantoate <-> NADP(+) + (R)-pantoate  (intracellular)
   Genes: MGAS9429_Spy0714 or MetaCyc_GHLY_771_MONOMER
   KEGG R02472

14. ATP:pantothenate 4'-phosphotransferase, EC 2.7.1.33
   H(+) + (R)-4'-phosphopantothenate + ADP <-> ATP + (R)-pantothenate  (intracellular)
   Genes: MGAS9429_Spy1048 or MetaCyc_GHLY_1107_MONOMER
   KEGG R03018

15. 5,10-Methylenetetrahydrofolate:3-methyl-2-oxobutanoate hydroxymethyltransferase, EC 2.1.2.11
   (6R)-5,10-methylenetetrahydrofolate + H2O + 3-methyl-2-oxobutanoate <-> (6S)-5,6,7,8-tetrahydrofolate + 2-dehydropantoate  (intracellular)
   KEGG R01226

Genes: MGAS9429_Spy0769, MGAS9429_Spy1514, MetaCyc_GHLY_826_MONOMER, MGAS9429_Spy0408, MetaCyc_GHLY_464_MONOMER, MGAS9429_Spy1537, MetaCyc_GHLY_1609_MONOMER, MGAS9429_Spy1048, MGAS9429_Spy1039, MetaCyc_GHLY_1098_MONOMER, MGAS9429_Spy1038, MetaCyc_GHLY_1097_MONOMER, MetaCyc_GHLY_1107_MONOMER, MGAS9429_Spy0714, MetaCyc_GHLY_771_MONOMER, MGAS9429_Spy1261, MetaCyc_GHLY_1320_MONOMER, MetaCyc_GHLY_730_MONOMER

Subsystem: Pantothenate and CoA biosynthesis